Fatty acid synthesis in Listeria monocytogenes (part 1 of 2)
Subsystem of Listeria_monocytogenes_SLCC_2540 (opencobra/cobratoolbox), a genome-scale metabolic model of Listeria monocytogenes. It holds 143 reactions and 9 genes.

1. 2-methylpropionyl-ACPmalonyl-[acyl-carrier-protein] C-acyltransferase (decarboxylating) (3OAS2M3)
   2-methylpropionyl-ACP,isobutyryl-ACP + proton + Malonyl-[acyl-carrier protein] → 4-methyl-3-oxo-pentanoyl-ACP + acyl carrier protein + carbon dioxide  (cytosol)
   Genes: 879089.6.peg.2299 and 879089.6.peg.2298

2. 4-methyl-3-oxo-pentanoyl-ACPNADP+ oxidoreductase (3OAR4M5)
   4-methyl-3-oxo-pentanoyl-ACP + proton + Nicotinamide adenine dinucleotide phosphate - reduced ⇌ 4-methyl-3-hydroxy-pentanoyl-ACP + Nicotinamide adenine dinucleotide phosphate  (cytosol)
   Genes: 879089.6.peg.1889 or 879089.6.peg.1445 or 879089.6.peg.357

3. 4-methyl-3-hydroxy-pentanoyl-ACP hydro-lyase (3HAD4M5)
   4-methyl-3-hydroxy-pentanoyl-ACP → 4-methyl-trans-pent-2-enoyl-ACP + Water  (cytosol)
   Genes: 879089.6.peg.2561

4. 4mtpent2eACP[c][e]:nad[c]P+ oxidoreductase (A-specific) (EAR4M5)
   4-methyl-trans-pent-2-enoyl-ACP + proton + Nicotinamide adenine dinucleotide phosphate - reduced → 4-methyl-pentanoyl-ACP + Nicotinamide adenine dinucleotide phosphate  (cytosol)
   Genes: 879089.6.peg.1771

5. 4-methyl-pentanoyl-ACPmalonyl-[acyl-carrier-protein] C-acyltransferase (decarboxylating) (3OAS4M5)
   4-methyl-pentanoyl-ACP + proton + Malonyl-[acyl-carrier protein] → 6-methyl-3-oxo-heptanoyl-ACP + acyl carrier protein + carbon dioxide  (cytosol)
   Genes: 879089.6.peg.2299 and 879089.6.peg.2298

6. 6-methyl-3-oxo-heptanoyl-ACPNADP+ oxidoreductase (3OAR6M7)
   6-methyl-3-oxo-heptanoyl-ACP + proton + Nicotinamide adenine dinucleotide phosphate - reduced ⇌ 6-methyl-3-hydroxy-heptanoyl-ACP + Nicotinamide adenine dinucleotide phosphate  (cytosol)
   Genes: 879089.6.peg.1889 or 879089.6.peg.1445 or 879089.6.peg.357

7. 6-methyl-3-hydroxy-heptanoyl-ACP hydro-lyase (3HAD6M7)
   6-methyl-3-hydroxy-heptanoyl-ACP → 6-methyl-trans-hept-2-enoyl-ACP + Water  (cytosol)
   Genes: 879089.6.peg.2561

8. 6mthept2eACP[c][e]:nad[c]P+ oxidoreductase (A-specific) (EAR6M7)
   6-methyl-trans-hept-2-enoyl-ACP + proton + Nicotinamide adenine dinucleotide phosphate - reduced → 6-methyl-heptanoyl-ACP + Nicotinamide adenine dinucleotide phosphate  (cytosol)
   Genes: 879089.6.peg.1771

9. 6-methyl-heptanoyl-ACPmalonyl-[acyl-carrier-protein] C-acyltransferase (decarboxylating) (3OAS6M7)
   6-methyl-heptanoyl-ACP + proton + Malonyl-[acyl-carrier protein] → 8-methyl-3-oxo-nonanoyl-ACP + acyl carrier protein + carbon dioxide  (cytosol)
   Genes: 879089.6.peg.2299 and 879089.6.peg.2298

10. 8-methyl-3-oxo-nonanoyl-ACPNADP+ oxidoreductase (3OAR8M9)
   8-methyl-3-oxo-nonanoyl-ACP + proton + Nicotinamide adenine dinucleotide phosphate - reduced ⇌ 8-methyl-3-hydroxy-nonanoyl-ACP + Nicotinamide adenine dinucleotide phosphate  (cytosol)
   Genes: 879089.6.peg.1889 or 879089.6.peg.1445 or 879089.6.peg.357

11. 8-methyl-3-hydroxy-nonanoyl-ACP hydro-lyase (3HAD8M9)
   8-methyl-3-hydroxy-nonanoyl-ACP → 8-methyl-trans-non-2-enoyl-ACP + Water  (cytosol)
   Genes: 879089.6.peg.2561

12. 8mtnon2eACP[c][e]:nad[c]P+ oxidoreductase (A-specific) (EAR8M9)
   8-methyl-trans-non-2-enoyl-ACP + proton + Nicotinamide adenine dinucleotide phosphate - reduced → 8-methyl-nonanoyl-ACP + Nicotinamide adenine dinucleotide phosphate  (cytosol)
   Genes: 879089.6.peg.1771

13. 8-methyl-nonanoyl-ACPmalonyl-[acyl-carrier-protein] C-acyltransferase (decarboxylating) (3OAS8M9)
   8-methyl-nonanoyl-ACP + proton + Malonyl-[acyl-carrier protein] → 10-methyl-3-oxo-undecanoyl-ACP + acyl carrier protein + carbon dioxide  (cytosol)
   Genes: 879089.6.peg.2299 and 879089.6.peg.2298

14. 10-methyl-3-oxo-undecanoyl-ACPNADP+ oxidoreductase (3OAR10M11)
   10-methyl-3-oxo-undecanoyl-ACP + proton + Nicotinamide adenine dinucleotide phosphate - reduced ⇌ 10-methyl-3-hydroxy-undecanoyl-ACP + Nicotinamide adenine dinucleotide phosphate  (cytosol)
   Genes: 879089.6.peg.1889 or 879089.6.peg.1445 or 879089.6.peg.357

15. 10-methyl-3-hydroxy-undecanoyl-ACP hydro-lyase (3HAD10M11)
   10-methyl-3-hydroxy-undecanoyl-ACP → 10-methyl-trans-undec-2-enoyl-ACP + Water  (cytosol)
   Genes: 879089.6.peg.2561

16. 10mtundec2eACP[c][e]:nad[c]P+ oxidoreductase (A-specific) (EAR10M11)
   10-methyl-trans-undec-2-enoyl-ACP + proton + Nicotinamide adenine dinucleotide phosphate - reduced → 10-methyl-undecanoyl-ACP + Nicotinamide adenine dinucleotide phosphate  (cytosol)
   Genes: 879089.6.peg.1771

17. 10-methyl-undecanoyl-ACPmalonyl-[acyl-carrier-protein] C-acyltransferase (decarboxylating) (3OAS10M11)
   10-methyl-undecanoyl-ACP + proton + Malonyl-[acyl-carrier protein] → 12-methyl-3-oxo-tridecanoyl-ACP + acyl carrier protein + carbon dioxide  (cytosol)
   Genes: 879089.6.peg.2299 and 879089.6.peg.2298

18. 12-methyl-3-oxo-tridecanoyl-ACPNADP+ oxidoreductase (3OAR12M13)
   12-methyl-3-oxo-tridecanoyl-ACP + proton + Nicotinamide adenine dinucleotide phosphate - reduced ⇌ 12-methyl-3-hydroxy-tridecanoyl-ACP + Nicotinamide adenine dinucleotide phosphate  (cytosol)
   Genes: 879089.6.peg.1889 or 879089.6.peg.1445 or 879089.6.peg.357

19. 12-methyl-3-hydroxy-tridecanoyl-ACP hydro-lyase (3HAD12M13)
   12-methyl-3-hydroxy-tridecanoyl-ACP → 12-methyl-trans-tridec-2-enoyl-ACP + Water  (cytosol)
   Genes: 879089.6.peg.2561

20. 12mttritec2eACP[c][e]:nad[c]P+ oxidoreductase (A-specific) (EAR12M13)
   12-methyl-trans-tridec-2-enoyl-ACP + proton + Nicotinamide adenine dinucleotide phosphate - reduced → 12-methyl-tridecanoyl-ACP + Nicotinamide adenine dinucleotide phosphate  (cytosol)
   Genes: 879089.6.peg.1771

21. 12-methyl-tridecanoyl-ACPmalonyl-[acyl-carrier-protein] C-acyltransferase (decarboxylating) (3OAS12M13)
   12-methyl-tridecanoyl-ACP + proton + Malonyl-[acyl-carrier protein] → 14-methyl-3-oxo-pentadecanoyl-ACP + acyl carrier protein + carbon dioxide  (cytosol)
   Genes: 879089.6.peg.2299 and 879089.6.peg.2298

22. 14-methyl-3-oxo-pentadecanoyl-ACPNADP+ oxidoreductase (3OAR14M15)
   14-methyl-3-oxo-pentadecanoyl-ACP + proton + Nicotinamide adenine dinucleotide phosphate - reduced ⇌ 14-methyl-3-hydroxy-pentadecanoyl-ACP + Nicotinamide adenine dinucleotide phosphate  (cytosol)
   Genes: 879089.6.peg.1889 or 879089.6.peg.1445 or 879089.6.peg.357

23. 14-methyl-3-hydroxy-pentadecanoyl-ACP hydro-lyase (3HAD14M15)
   14-methyl-3-hydroxy-pentadecanoyl-ACP → 14-methyl-trans-pentadec-2-enoyl-ACP + Water  (cytosol)
   Genes: 879089.6.peg.2561

24. 14mtpentdec2eACP[c][e]:nad[c]P+ oxidoreductase (A-specific) (EAR14M15)
   14-methyl-trans-pentadec-2-enoyl-ACP + proton + Nicotinamide adenine dinucleotide phosphate - reduced → 14-methyl-pentadecanoyl-ACP + Nicotinamide adenine dinucleotide phosphate  (cytosol)
   Genes: 879089.6.peg.1771

25. 14-methyl-trans-pentadec-2-enoyl-ACPNAD+ oxidoreductase (A-specific) (EAR14M15x)
   14-methyl-trans-pentadec-2-enoyl-ACP + proton + Nicotinamide adenine dinucleotide - reduced → 14-methyl-pentadecanoyl-ACP + Nicotinamide adenine dinucleotide  (cytosol)
   Genes: 879089.6.peg.971

26. acyl-[acyl-carrier-protein] synthetase  (n-C12:0) (AACPS7), EC 6.2.1.
   acyl carrier protein + ATP + laurate → AMP + Dodecanoyl-ACP (n-C12:0ACP) + Diphosphate  (cytosol)

27. 3-oxoacyl-[acyl-carrier-protein] synthase (n-C14:0) (3OAS140), EC 2.3.1.86
   Dodecanoyl-ACP (n-C12:0ACP) + proton + Malonyl-[acyl-carrier protein] → 3-Oxotetradecanoyl-[acyl-carrier protein] + acyl carrier protein + carbon dioxide  (cytosol)
   Genes: 879089.6.peg.2299 and 879089.6.peg.2298

28. 3-oxoacyl-[acyl-carrier-protein] reductase (n-C14:0) (3OAR140), EC 1.1.1.100, 2.3.1.-, 2.3.1.85
   3-Oxotetradecanoyl-[acyl-carrier protein] + proton + Nicotinamide adenine dinucleotide phosphate - reduced ⇌ (R)-3-Hydroxytetradecanoyl-[acyl-carrier protein] + Nicotinamide adenine dinucleotide phosphate  (cytosol)
   Genes: 879089.6.peg.1889 or 879089.6.peg.1445 or 879089.6.peg.357

29. 3-hydroxyacyl-[acyl-carrier-protein] dehydratase (n-C14:0) (3HAD140), EC 2.3.1.-, 2.3.1.85, 2.3.1.86
   (R)-3-Hydroxytetradecanoyl-[acyl-carrier protein] → Water + trans-Tetradec-2-enoyl-[acyl-carrier protein]  (cytosol)
   Genes: 879089.6.peg.2561

30. enoyl-[acyl-carrier-protein] reductase (NADH) (n-C14:0) (EAR140x), EC 2.3.1.-
   proton + Nicotinamide adenine dinucleotide - reduced + trans-Tetradec-2-enoyl-[acyl-carrier protein] → Myristoyl-ACP (n-C14:0ACP) + Nicotinamide adenine dinucleotide  (cytosol)
   Genes: 879089.6.peg.971

31. 3-oxoacyl-[acyl-carrier-protein] synthase (n-C16:0) (3OAS160), EC 2.3.1.86
   proton + Malonyl-[acyl-carrier protein] + Myristoyl-ACP (n-C14:0ACP) → 3-Oxohexadecanoyl-[acyl-carrier protein] + acyl carrier protein + carbon dioxide  (cytosol)
   Genes: 879089.6.peg.2299 and 879089.6.peg.2298

32. 3-oxoacyl-[acyl-carrier-protein] reductase (n-C16:0) (3OAR160), EC 1.1.1.100, 2.3.1.-, 2.3.1.85
   3-Oxohexadecanoyl-[acyl-carrier protein] + proton + Nicotinamide adenine dinucleotide phosphate - reduced ⇌ R-3-hydroxypalmitoyl-[acyl-carrier protein] + Nicotinamide adenine dinucleotide phosphate  (cytosol)
   Genes: 879089.6.peg.1889 or 879089.6.peg.1445 or 879089.6.peg.357

33. 3-hydroxyacyl-[acyl-carrier-protein] dehydratase (n-C16:0) (3HAD160), EC 2.3.1.-, 2.3.1.85, 2.3.1.86
   R-3-hydroxypalmitoyl-[acyl-carrier protein] → Water + trans-Hexadec-2-enoyl-[acyl-carrier protein]  (cytosol)
   Genes: 879089.6.peg.2561

34. enoyl-[acyl-carrier-protein] reductase (NADH) (n-C16:0) (EAR160x), EC 1.3.1.9
   proton + Nicotinamide adenine dinucleotide - reduced + trans-Hexadec-2-enoyl-[acyl-carrier protein] → Nicotinamide adenine dinucleotide + Palmitoyl-ACP (n-C16:0ACP)  (cytosol)
   Genes: 879089.6.peg.971

35. 3-oxoacyl-[acyl-carrier-protein] synthase (n-C18:0) (3OAS180), EC 2.3.1.41
   proton + Malonyl-[acyl-carrier protein] + Palmitoyl-ACP (n-C16:0ACP) → 3-Oxooctadecanoyl-[acyl-carrier protein] + acyl carrier protein + carbon dioxide  (cytosol)
   Genes: 879089.6.peg.2299 and 879089.6.peg.2298

36. 3-oxoacyl-[acyl-carrier-protein] reductase (n-C18:0) (3OAR180), EC 1.1.1.100
   3-Oxooctadecanoyl-[acyl-carrier protein] + proton + Nicotinamide adenine dinucleotide phosphate - reduced ⇌ (R)-3-Hydroxyoctadecanoyl-[acyl-carrier protein] + Nicotinamide adenine dinucleotide phosphate  (cytosol)
   Genes: 879089.6.peg.1889 or 879089.6.peg.1445 or 879089.6.peg.357

37. 3-hydroxyacyl-[acyl-carrier-protein] dehydratase (n-C18:0) (3HAD180), EC 2.3.1.-, 4.2.1.-, 4.2.1.61
   (R)-3-Hydroxyoctadecanoyl-[acyl-carrier protein] → Water + trans-octadec-2-enoyl-[acyl-carrier protein]  (cytosol)
   Genes: 879089.6.peg.2561

38. enoyl-[acyl-carrier-protein] reductase (NADH) (n-C18:0) (EAR180x), EC 1.3.1.9
   proton + Nicotinamide adenine dinucleotide - reduced + trans-octadec-2-enoyl-[acyl-carrier protein] → Nicotinamide adenine dinucleotide + Octadecanoyl-ACP (n-C18:0ACP)  (cytosol)
   Genes: 879089.6.peg.971

39. enoyl-[acyl-carrier-protein] reductase (NADPH) (n-C18:0) (EAR180y), EC 1.3.1.10
   proton + Nicotinamide adenine dinucleotide phosphate - reduced + trans-octadec-2-enoyl-[acyl-carrier protein] → Nicotinamide adenine dinucleotide phosphate + Octadecanoyl-ACP (n-C18:0ACP)  (cytosol)
   Genes: 879089.6.peg.1771

40. enoyl-[acyl-carrier-protein] reductase (NADPH) (n-C16:0) (EAR160y), EC 1.3.1.10
   proton + Nicotinamide adenine dinucleotide phosphate - reduced + trans-Hexadec-2-enoyl-[acyl-carrier protein] → Nicotinamide adenine dinucleotide phosphate + Palmitoyl-ACP (n-C16:0ACP)  (cytosol)
   Genes: 879089.6.peg.1771

41. 3-hydroxy-palmetoyl-ACP synthesis (KAS_HP)
   2 proton + Malonyl-[acyl-carrier protein] + Myristoyl-ACP (n-C14:0ACP) + Nicotinamide adenine dinucleotide phosphate - reduced → R-3-hydroxypalmitoyl-[acyl-carrier protein] + acyl carrier protein + carbon dioxide + Nicotinamide adenine dinucleotide phosphate  (cytosol)

42. enoyl-[acyl-carrier-protein] reductase (NADPH) (n-C14:0) (EAR140y), EC 2.3.1.86
   proton + Nicotinamide adenine dinucleotide phosphate - reduced + trans-Tetradec-2-enoyl-[acyl-carrier protein] → Myristoyl-ACP (n-C14:0ACP) + Nicotinamide adenine dinucleotide phosphate  (cytosol)
   Genes: 879089.6.peg.1771

43. 12-methyl-trans-tridec-2-enoyl-ACPNAD+ oxidoreductase (A-specific) (EAR12M13x)
   12-methyl-trans-tridec-2-enoyl-ACP + proton + Nicotinamide adenine dinucleotide - reduced → 12-methyl-tridecanoyl-ACP + Nicotinamide adenine dinucleotide  (cytosol)
   Genes: 879089.6.peg.971

44. 10-methyl-trans-undec-2-enoyl-ACPNAD+ oxidoreductase (A-specific) (EAR10M11x)
   10-methyl-trans-undec-2-enoyl-ACP + proton + Nicotinamide adenine dinucleotide - reduced → 10-methyl-undecanoyl-ACP + Nicotinamide adenine dinucleotide  (cytosol)
   Genes: 879089.6.peg.971

45. 8-methyl-trans-non-2-enoyl-ACPNAD+ oxidoreductase (A-specific) (EAR8M9x)
   8-methyl-trans-non-2-enoyl-ACP + proton + Nicotinamide adenine dinucleotide - reduced → 8-methyl-nonanoyl-ACP + Nicotinamide adenine dinucleotide  (cytosol)
   Genes: 879089.6.peg.971

46. 6-methyl-trans-hept-2-enoyl-ACPNAD+ oxidoreductase (A-specific) (EAR6M7x)
   6-methyl-trans-hept-2-enoyl-ACP + proton + Nicotinamide adenine dinucleotide - reduced → 6-methyl-heptanoyl-ACP + Nicotinamide adenine dinucleotide  (cytosol)
   Genes: 879089.6.peg.971

47. 4-methyl-trans-pent-2-enoyl-ACPNAD+ oxidoreductase (A-specific) (EAR4M5x)
   4-methyl-trans-pent-2-enoyl-ACP + proton + Nicotinamide adenine dinucleotide - reduced → 4-methyl-pentanoyl-ACP + Nicotinamide adenine dinucleotide  (cytosol)
   Genes: 879089.6.peg.971

48. 3-methylbutanoyl-ACPmalonyl-[acyl-carrier-protein] C-acyltransferase (decarboxylating) (3OAS3M4)
   3-methylbutanoyl-ACP,isovaleryl-ACP + proton + Malonyl-[acyl-carrier protein] → 5-methyl-3-oxo-hexanoyl-ACP + acyl carrier protein + carbon dioxide  (cytosol)
   Genes: 879089.6.peg.2299 and 879089.6.peg.2298

49. 5-methyl-3-oxo-hexanoyl-ACPNADP+ oxidoreductase (3OAR5M6)
   5-methyl-3-oxo-hexanoyl-ACP + proton + Nicotinamide adenine dinucleotide phosphate - reduced ⇌ 5-methyl-3-hydroxy-hexanoyl-ACP + Nicotinamide adenine dinucleotide phosphate  (cytosol)
   Genes: 879089.6.peg.1889 or 879089.6.peg.1445 or 879089.6.peg.357

50. 5-methyl-3-hydroxy-hexanoyl-ACP hydro-lyase (3HAD5M6)
   5-methyl-3-hydroxy-hexanoyl-ACP → 5-methyl-trans-hex-2-enoyl-ACP + Water  (cytosol)
   Genes: 879089.6.peg.2561

51. 5mthex2eACP[c][e]:nad[c]P+ oxidoreductase (A-specific) (EAR5M6)
   5-methyl-trans-hex-2-enoyl-ACP + proton + Nicotinamide adenine dinucleotide phosphate - reduced → 5-methyl-hexanoyl-ACP + Nicotinamide adenine dinucleotide phosphate  (cytosol)
   Genes: 879089.6.peg.1771

52. 5-methyl-hexanoyl-ACPmalonyl-[acyl-carrier-protein] C-acyltransferase (decarboxylating) (3OAS5M6)
   5-methyl-hexanoyl-ACP + proton + Malonyl-[acyl-carrier protein] → 7-methyl-3-oxo-octanoyl-ACP + acyl carrier protein + carbon dioxide  (cytosol)
   Genes: 879089.6.peg.2299 and 879089.6.peg.2298

53. 7-methyl-3-oxo-octanoyl-ACPNADP+ oxidoreductase (3OAR7M8)
   7-methyl-3-oxo-octanoyl-ACP + proton + Nicotinamide adenine dinucleotide phosphate - reduced ⇌ 7-methyl-3-hydroxy-octanoyl-ACP + Nicotinamide adenine dinucleotide phosphate  (cytosol)
   Genes: 879089.6.peg.1889 or 879089.6.peg.1445 or 879089.6.peg.357

54. 7-methyl-3-hydroxy-octanoyl-ACP hydro-lyase (3HAD7M8)
   7-methyl-3-hydroxy-octanoyl-ACP → 7-methyl-trans-oct-2-enoyl-ACP + Water  (cytosol)
   Genes: 879089.6.peg.2561

55. 7mtoct2eACP[c][e]:nad[c]P+ oxidoreductase (A-specific) (EAR7M8)
   7-methyl-trans-oct-2-enoyl-ACP + proton + Nicotinamide adenine dinucleotide phosphate - reduced → 7-methyl-octanoyl-ACP + Nicotinamide adenine dinucleotide phosphate  (cytosol)
   Genes: 879089.6.peg.1771

56. 7-methyl-octanoyl-ACPmalonyl-[acyl-carrier-protein] C-acyltransferase (decarboxylating) (3OAS7M8)
   7-methyl-octanoyl-ACP + proton + Malonyl-[acyl-carrier protein] → 9-methyl-3-oxo-decanoyl-ACP + acyl carrier protein + carbon dioxide  (cytosol)
   Genes: 879089.6.peg.2299 and 879089.6.peg.2298

57. 9-methyl-3-oxo-decanoyl-ACPNADP+ oxidoreductase (3OAR9M10)
   9-methyl-3-oxo-decanoyl-ACP + proton + Nicotinamide adenine dinucleotide phosphate - reduced ⇌ 9-methyl-3-hydroxy-decanoyl-ACP + Nicotinamide adenine dinucleotide phosphate  (cytosol)
   Genes: 879089.6.peg.1889 or 879089.6.peg.1445 or 879089.6.peg.357

58. 9-methyl-3-hydroxy-decanoyl-ACP hydro-lyase (3HAD9M10)
   9-methyl-3-hydroxy-decanoyl-ACP → 9-methyl-trans-dec-2-enoyl-ACP + Water  (cytosol)
   Genes: 879089.6.peg.2561

59. 9mtdec2eACP[c][e]:nad[c]P+ oxidoreductase (A-specific (EAR9M10)
   9-methyl-trans-dec-2-enoyl-ACP + proton + Nicotinamide adenine dinucleotide phosphate - reduced → 9-methyl-decanoyl-ACP + Nicotinamide adenine dinucleotide phosphate  (cytosol)
   Genes: 879089.6.peg.1771

60. 9-methyl-decanoyl-ACPmalonyl-[acyl-carrier-protein] C-acyltransferase (decarboxylating) (3OAS9M10)
   9-methyl-decanoyl-ACP + proton + Malonyl-[acyl-carrier protein] → 11-methyl-3-oxo-dodecanoyl-ACP + acyl carrier protein + carbon dioxide  (cytosol)
   Genes: 879089.6.peg.2299 and 879089.6.peg.2298

61. 11-methyl-3-oxo-dodecanoyl-ACPNADP+ oxidoreductase (3OAR11M12)
   11-methyl-3-oxo-dodecanoyl-ACP + proton + Nicotinamide adenine dinucleotide phosphate - reduced ⇌ 11-methyl-3-hydroxy-dodecanoyl-ACP + Nicotinamide adenine dinucleotide phosphate  (cytosol)
   Genes: 879089.6.peg.1889 or 879089.6.peg.1445 or 879089.6.peg.357

62. 11-methyl-3-hydroxy-dodecanoyl-ACP hydro-lyase (3HAD11M12)
   11-methyl-3-hydroxy-dodecanoyl-ACP → 11-methyl-trans-dodec-2-enoyl-ACP + Water  (cytosol)
   Genes: 879089.6.peg.2561

63. 11mtddec2eACP[c][e]:nad[c]P+ oxidoreductase (A-specific) (EAR11M12)
   11-methyl-trans-dodec-2-enoyl-ACP + proton + Nicotinamide adenine dinucleotide phosphate - reduced → 11-methyl-dodecanoyl-ACP + Nicotinamide adenine dinucleotide phosphate  (cytosol)
   Genes: 879089.6.peg.1771

64. 11-methyl-dodecanoyl-ACPmalonyl-[acyl-carrier-protein] C-acyltransferase (decarboxylating) (3OAS11M12)
   11-methyl-dodecanoyl-ACP + proton + Malonyl-[acyl-carrier protein] → 13-methyl-3-oxo-tetra-decanoyl-ACP + acyl carrier protein + carbon dioxide  (cytosol)
   Genes: 879089.6.peg.2299 and 879089.6.peg.2298

65. 13-methyl-3-oxo-tetra-decanoyl-ACPNADP+ oxidoreductase (3OAR13M14)
   13-methyl-3-oxo-tetra-decanoyl-ACP + proton + Nicotinamide adenine dinucleotide phosphate - reduced ⇌ 13-methyl-3-hydroxy-tetra-decanoyl-ACP + Nicotinamide adenine dinucleotide phosphate  (cytosol)
   Genes: 879089.6.peg.1889 or 879089.6.peg.1445 or 879089.6.peg.357

66. 13-methyl-3-hydroxy-tetra-decanoyl-ACP hydro-lyase (3HAD13M14)
   13-methyl-3-hydroxy-tetra-decanoyl-ACP → 13-methyl-trans-tetra-dec-2-enoyl-ACP + Water  (cytosol)
   Genes: 879089.6.peg.2561

67. 13mtmrs2eACP[c][e]:nad[c]P+ oxidoreductase (A-specific) (EAR13M14)
   13-methyl-trans-tetra-dec-2-enoyl-ACP + proton + Nicotinamide adenine dinucleotide phosphate - reduced → 13-methyl-tetra-decanoyl-ACP + Nicotinamide adenine dinucleotide phosphate  (cytosol)
   Genes: 879089.6.peg.1771

68. 13-methyl-tetra-decanoyl-ACPmalonyl-[acyl-carrier-protein] C-acyltransferase (decarboxylating) (3OAS13M14)
   13-methyl-tetra-decanoyl-ACP + proton + Malonyl-[acyl-carrier protein] → 15-methyl-3-oxo-hexa-decanoyl-ACP + acyl carrier protein + carbon dioxide  (cytosol)
   Genes: 879089.6.peg.2299 and 879089.6.peg.2298

69. 15-methyl-3-oxo-hexa-decanoyl-ACPNADP+ oxidoreductase (3OAR15M16)
   15-methyl-3-oxo-hexa-decanoyl-ACP + proton + Nicotinamide adenine dinucleotide phosphate - reduced ⇌ 15-methyl-3-hydroxy-hexa-decanoyl-ACP + Nicotinamide adenine dinucleotide phosphate  (cytosol)
   Genes: 879089.6.peg.1889 or 879089.6.peg.1445 or 879089.6.peg.357

70. 15-methyl-3-hydroxy-hexa-decanoyl-ACP hydro-lyase (3HAD15M16)
   15-methyl-3-hydroxy-hexa-decanoyl-ACP → 15-methyl-trans-hexa-dec-2-enoyl-ACP + Water  (cytosol)
   Genes: 879089.6.peg.2561

71. 15mtpalm2eACP[c][e]:nad[c]P+ oxidoreductase (A-specific) (EAR15M16)
   15-methyl-trans-hexa-dec-2-enoyl-ACP + proton + Nicotinamide adenine dinucleotide phosphate - reduced → 15-methyl-hexa-decanoyl-ACP + Nicotinamide adenine dinucleotide phosphate  (cytosol)
   Genes: 879089.6.peg.1771